1290427.3 (emmamglass/PATHGENN): Metabolism of xenobiotics by cytochrome P450
Organism: Rickettsia prowazekii str. NMRC Madrid E
19 reactions and 1 gene.
The model file names no subsystems; reactions are grouped by the subsystem or pathway that their identifiers have in BiGG, VMH, KEGG or MetaCyc, so a group may be only a fragment of its pathway.
Identifiers like rpr:RP490 are KEGG genes, often of other species, which seem to stand in for this genome's matching genes.

1. glutathione-S-transferase (rxn16246_c), EC 2.5.1.18
   GSH + 2,3-Epoxyaflatoxin B1 <=> Aflatoxin B1exo-8,9-epoxide-GSH  (cytosol)
   Genes: rpr:RP490

2. 1,1-Dichloroethylene-Epoxide:Glutathione S-(Chloroepoxyethyl)Transferase [2-(S-Glutathionyl)Acetyl-Chloride-Forming] (rxn04895_c), EC 2.5.1.18
   2,2-Dichlorooxirane + GSH <=> 2-(S-Glutathionyl)acetyl chloride + Cl- + H+  (cytosol)
   Genes: rpr:RP490

3. Trichloroethene:Glutathione S-(1,2-Dichlorovinyl)Transferase (rxn04903_c), EC 2.5.1.18
   TCE + GSH <=> DCVG + H+ + Cl-  (cytosol)
   Genes: rpr:RP490

4. 2-(S-Glutathionyl)Acetyl-Chloride:Glutathione 2-(S-Glutathionyl)Acetyltransferase (rxn07181_c), EC 2.5.1.18
   GSH + 2-(S-Glutathionyl)acetyl chloride <=> 2-(S-Glutathionyl)acetyl glutathione + H+ + Cl-  (cytosol)
   Genes: rpr:RP490

5. Chloroacetyl-Chloride:Glutathione S-Chloroacetyltransferase (rxn04896_c), EC 2.5.1.18
   Chloroacetyl chloride + GSH <=> S-(2-Chloroacetyl)glutathione + H+ + Cl-  (cytosol)
   Genes: rpr:RP490

6. 1-Nitro-5-Hydroxy-6-Glutathionyl-5,6-Dihydronaphthalene Glutathione-Lyase (Epoxide-Forming) (rxn04832_c), EC 2.5.1.18
   1-Nitronaphthalene-5,6-oxide + GSH <=> 1-Nitro-5-hydroxy-6-glutathionyl-5,6-dihydronaphthalene  (cytosol)
   Genes: rpr:RP490

7. 1-Nitro-7-Hydroxy-8-Glutathionyl-7,8-Dihydronaphthalene Glutathione-Lyase (Epoxide-Forming) (rxn04830_c), EC 2.5.1.18
   1-Nitronaphthalene-7,8-oxide + GSH <=> 1-Nitro-7-hydroxy-8-glutathionyl-7,8-dihydronaphthalene  (cytosol)
   Genes: rpr:RP490

8. 2,3-Dihydro-2-S-Glutathionyl-3-Hydroxy Bromobenzene Glutathione-Lyase (Epoxide-Forming) (rxn04873_c), EC 2.5.1.18
   Bromobenzene-2,3-oxide + GSH <=> 2,3-Dihydro-2-S-glutathionyl-3-hydroxy bromobenzene  (cytosol)
   Genes: rpr:RP490

9. 7,8-dihydro-7-hydroxy-8-S-glutathionyl-benzo[a]pyrene hydrolase (rxn15652_c), EC 2.5.1.18
   Benzo[a]pyrene-cis-7,8-dihydrodiol + GSH <=> 7,8-Dihydro-7-hydroxy-8-S-glutathionyl-benzo[a]pyrene + H2O  (cytosol)
   Genes: rpr:RP490

10. (1S)-Hydroxy-(2S)-Glutathionyl-1,2-Dihydronaphthalene Glutathione-Lyase (Epoxide-Forming) (rxn04811_c), EC 2.5.1.18
   (1S,2R)-Naphthalene epoxide + GSH <=> (1S)-Hydroxy-(2S)-glutathionyl-1,2-dihydronaphthalene  (cytosol)
   Genes: rpr:RP490

11. S-(2,2-Dichloro-1-Hydroxy)Ethyl-Glutathione 2,2-Dichloroacetaldehyde-Lyase (Glutathione-Forming) (rxn04894_c), EC 2.5.1.18
   2,2-Dichloroacetaldehyde + GSH <=> S-(2,2-Dichloro-1-hydroxy)ethyl glutathione  (cytosol)
   Genes: rpr:RP490

12. 4,5-Dihydro-4-Hydroxy-5-S-Glutathionyl-Benzo[A]Pyrene Glutathione-Lyase (Epoxide-Forming) (rxn04886_c), EC 2.5.1.18
   Benzo[a]pyrene-4,5-oxide + GSH <=> 4,5-Dihydro-4-hydroxy-5-S-glutathionyl-benzo[a]pyrene  (cytosol)
   Genes: rpr:RP490

13. 2-Bromoacetaldehyde:Glutathione S-(Formylmethyl)Transferase (rxn31883_c), EC 2.5.1.18
   2-Bromoacetaldehyde + GSH <=> HBr + S-(Formylmethyl)glutathione + H+  (cytosol)
   Genes: rpr:RP490

14. 1,2-Dibromoethane:Glutathione Ethylenetransferase (rxn32152_c), EC 2.5.1.18
   1,2-Dibromoethane + GSH <=> Glutathione episulfonium ion + H+ + 2 HBr  (cytosol)
   Genes: rpr:RP490

15. (1R)-Glutathionyl-(2R)-Hydroxy-1,2-Dihydronaphthalene Glutathione-Lyase (Epoxide-Forming) (rxn04810_c), EC 2.5.1.18
   GSH + (1S,2R)-Naphthalene epoxide <=> (1R)-Glutathionyl-(2R)-hydroxy-1,2-dihydronaphthalene  (cytosol)
   Genes: rpr:RP490

16. 3,4-Dihydro-3-Hydroxy-4-S-Glutathionyl Bromobenzene Glutathione-Lyase (Epoxide-Forming) (rxn04872_c), EC 2.5.1.18
   Bromobenzene-3,4-oxide + GSH <=> 3,4-Dihydro-3-hydroxy-4-S-glutathionyl bromobenzene  (cytosol)
   Genes: rpr:RP490

17. 1-Nitro-5-Glutathionyl-6-Hydroxy-5,6-Dihydronaphthalene Glutathione-Lyase (Epoxide-Forming) (rxn04833_c), EC 2.5.1.18
   GSH + 1-Nitronaphthalene-5,6-oxide <=> 1-Nitro-5-glutathionyl-6-hydroxy-5,6-dihydronaphthalene  (cytosol)
   Genes: rpr:RP490

18. (1R)-Hydroxy-(2R)-Glutathionyl-1,2-Dihydronaphthalene Glutathione-Lyase (Epoxide-Forming) (rxn04809_c), EC 2.5.1.18
   (1R,2S)-Naphthalene epoxide + GSH <=> (1R)-Hydroxy-(2R)-glutathionyl-1,2-dihydronaphthalene  (cytosol)
   Genes: rpr:RP490

19. 1-Nitro-7-Glutathionyl-8-Hydroxy-7,8-Dihydronaphthalene Glutathione-Lyase (Epoxide-Forming) (rxn04831_c), EC 2.5.1.18
   GSH + 1-Nitronaphthalene-7,8-oxide <=> 1-Nitro-7-glutathionyl-8-hydroxy-7,8-dihydronaphthalene  (cytosol)
   Genes: rpr:RP490